Cardiolipin Biosynthesis CL(18:2(9Z,12Z)/18:2(9Z,12Z)/18:1(9Z)/16:1(9Z)) (SMP0029397, PW030274)

Organism: Homo sapiens
Category: Metabolic

Summary
Cardiolipin (CL) is an important component of the inner mitochondrial membrane where it constitutes about 20% of the total lipid composition. It is essential for the optimal function of numerous enzymes that are involved in mitochondrial energy metabolism. (Wikipedia) Cardiolipin biosynthesis occurs mainly in the mitochondria, but there also exists an alternative synthesis route for CDP-diacylglycerol that takes place in the endoplasmic reticulum. This second route may supplement this pathway. All membrane-localized enzymes are coloured dark green in the image. First, dihydroxyacetone phosphate (or glycerone phosphate) from glycolysis is used by the cytosolic enzyme glycerol-3-phosphate dehydrogenase [NAD(+)] to synthesize sn-glycerol 3-phosphate. Second, the mitochondrial outer membrane enzyme glycerol-3-phosphate acyltransferase esterifies an acyl-group to the sn-1 position of sn-glycerol 3-phosphate to form 1-acyl-sn-glycerol 3-phosphate (lysophosphatidic acid or LPA). Third, the enzyme 1-acyl-sn-glycerol-3-phosphate acyltransferase converts LPA into phosphatidic acid (PA or 1,2-diacyl-sn-glycerol 3-phosphate) by esterifying an acyl-group to the sn-2 position of the glycerol backbone. PA is then transferred to the inner mitochondrial membrane to continue cardiolipin synthesis. Fourth, magnesium-dependent phosphatidate cytidylyltransferase catalyzes the conversion of PA into CDP-diacylglycerol. Fifth, CDP-diacylglycerol--glycerol-3-phosphate 3-phosphatidyltransferase synthesizes phosphatidylglycerophosphate (PGP). Sixth, phosphatidylglycerophosphatase and protein-tyrosine phosphatase dephosphorylates PGP to form phosphatidylglycerol (PG). Last, cardiolipin synthase catalyzes the synthesis of cardiolipin by transferring a phosphatidyl group from a second CDP-diacylglycerol to PG. It requires a divalent metal cation cofactor.

Reactions and transport
1. NADH + Dihydroxyacetone phosphate + Hydrogen Ion => NAD + Glycerol 3-phosphate; catalyst: Glycerol-3-phosphate dehydrogenase [NAD(+)], cytoplasmic (GPD1)
2. Linoleoyl-CoA + Glycerol 3-phosphate => Coenzyme A + LPA(18:2(9Z,12Z)/0:0); catalyst: Glycerol-3-phosphate acyltransferase 1, mitochondrial (GPAM)
3. Linoleoyl-CoA + LPA(18:2(9Z,12Z)/0:0) => Coenzyme A + PA(18:2(9Z,12Z)/18:2(9Z,12Z)); catalyst: 1-acyl-sn-glycerol-3-phosphate acyltransferase epsilon (AGPAT5)
4. Cytidine triphosphate + PA(18:2(9Z,12Z)/18:2(9Z,12Z)) => CDP-DG(18:2(9Z,12Z)/18:2(9Z,12Z)) + Pyrophosphate; catalyst: Phosphatidate cytidylyltransferase 2 (CDS2); EC 2.7.7.41
5. CDP-DG(18:2(9Z,12Z)/18:2(9Z,12Z)) + Glycerol 3-phosphate => Cytidine monophosphate + PGP(18:2(9Z,12Z)/18:2(9Z,12Z)); catalyst: CDP-diacylglycerol--glycerol-3-phosphate 3-phosphatidyltransferase, mitochondrial (PGS1); EC 2.7.8.5
6. Water + PGP(18:2(9Z,12Z)/18:2(9Z,12Z)) => Phosphate + PG(18:2(9Z,12Z)/18:2(9Z,12Z)); catalyst: Phosphatidylglycerophosphatase and protein-tyrosine phosphatase 1 (PTPMT1)
7. CDP-DG(18:1(9Z)/16:1(9Z)) + PG(18:2(9Z,12Z)/18:2(9Z,12Z)) => Cytidine monophosphate + CL(18:2(9Z,12Z)/18:2(9Z,12Z)/18:1(9Z)/16:1(9Z)); catalyst: Cardiolipin synthase (CRLS1)

Linked pathways
Glycolysis via Dihydroxyacetone phosphate

Proteins
Phosphatidate cytidylyltransferase 2 (CDS2, O95674); Cardiolipin synthase (CRLS1, Q9UJA2); CDP-diacylglycerol--glycerol-3-phosphate 3-phosphatidyltransferase, mitochondrial (PGS1, Q32NB8); Glycerol-3-phosphate acyltransferase 1, mitochondrial (GPAM, Q9HCL2); Glycerol-3-phosphate dehydrogenase [NAD(+)], cytoplasmic (GPD1, P21695); Phosphatidylglycerophosphatase and protein-tyrosine phosphatase 1 (PTPMT1, Q8WUK0); 1-acyl-sn-glycerol-3-phosphate acyltransferase epsilon (AGPAT5, Q9NUQ2)

Metabolites
CDP-DG(18:1(9Z)/16:1(9Z)); CDP-DG(18:2(9Z,12Z)/18:2(9Z,12Z)); CL(18:2(9Z,12Z)/18:2(9Z,12Z)/18:1(9Z)/16:1(9Z)); Coenzyme A; Cytidine monophosphate; Cytidine triphosphate; Dihydroxyacetone phosphate; Glycerol 3-phosphate; Hydrogen Ion; LPA(18:2(9Z,12Z)/0:0); Linoleoyl-CoA; NAD; NADH; PA(18:2(9Z,12Z)/18:2(9Z,12Z)); PG(18:2(9Z,12Z)/18:2(9Z,12Z)); PGP(18:2(9Z,12Z)/18:2(9Z,12Z)); Phosphate; Pyrophosphate; Water

References
PMID 16678169, PMID 21173190, PMID 22409430, PMID 18238778, PMID 16460752, PMID 24549054, PMID 7772607, PMID 14702039, PMID 17974005